Metabolic pathways - Acetobacter vaccinii (part 1 of 4)
KEGG pathway acek01100
Organism: Acetobacter vaccinii (Prokaryotes > Bacteria > Alphaproteobacteria > Acetobacter)
Derived from the reference map by orthology, which does not show that the pathway is active here.
Only part of this genome's gene assignments is listed here.
Class: Pathway map

Fatty acid biosynthesis, elongation (module M00083, complete in this genome)
(1) Acetyl-[acyl-carrier protein] + Malonyl-[acyl-carrier protein] <=> Acetoacetyl-[acp]. Acetyl-[acyl-carrier protein] + Malonyl-[acyl-carrier protein] <=> Acetoacetyl-[acp] + CO2 + Acyl-carrier protein (R04355, EC 2.3.1.179). Catalysed by 3-oxoacyl-[acyl-carrier-protein] synthase II: fabF (FLP30_11980).
(2) Acetoacetyl-[acp] <=> (3R)-3-Hydroxybutanoyl-[acyl-carrier protein]. (3R)-3-Hydroxybutanoyl-[acyl-carrier protein] + NADP+ <=> Acetoacetyl-[acp] + NADPH + H+ (R04533, EC 1.1.1.100). Catalysed by 3-oxoacyl-[acyl-carrier protein] reductase: FLP30_10895.
(3) (3R)-3-Hydroxybutanoyl-[acyl-carrier protein] <=> But-2-enoyl-[acyl-carrier protein]. (3R)-3-Hydroxybutanoyl-[acyl-carrier protein] <=> But-2-enoyl-[acyl-carrier protein] + H2O (R04428, EC 4.2.1.59). Catalysed by 3-hydroxyacyl-[acyl-carrier-protein] dehydratase: fabZ (FLP30_01815).
(4) But-2-enoyl-[acyl-carrier protein] <=> Butyryl-[acp]. Butyryl-[acp] + NAD+ <=> But-2-enoyl-[acyl-carrier protein] + NADH + H+ (R04429, EC 1.3.1.9). Catalysed by enoyl-[acyl-carrier protein] reductase I: fabI (FLP30_12095). Alternatively: Butyryl-[acp] + NADP+ <=> But-2-enoyl-[acyl-carrier protein] + NADPH + H+ (R04430, EC 1.3.1.10). Catalysed by enoyl-[acyl-carrier protein] reductase I: fabI.
(5) Butyryl-[acp] + Malonyl-[acyl-carrier protein] <=> 3-Oxohexanoyl-[acp]. Butyryl-[acp] + Malonyl-[acyl-carrier protein] <=> 3-Oxohexanoyl-[acp] + CO2 + Acyl-carrier protein (R04952, EC 2.3.1.179). Catalysed by 3-oxoacyl-[acyl-carrier-protein] synthase II: fabF.
(6) 3-Oxohexanoyl-[acp] <=> (3R)-3-Hydroxyhexanoyl-[acyl-carrier protein]. (3R)-3-Hydroxyhexanoyl-[acyl-carrier protein] + NADP+ <=> 3-Oxohexanoyl-[acp] + NADPH + H+ (R04953, EC 1.1.1.100). Catalysed by 3-oxoacyl-[acyl-carrier protein] reductase: FLP30_10895.
(7) (3R)-3-Hydroxyhexanoyl-[acyl-carrier protein] <=> trans-Hex-2-enoyl-[acp]. (3R)-3-Hydroxyhexanoyl-[acyl-carrier protein] <=> trans-Hex-2-enoyl-[acp] + H2O (R04954, EC 4.2.1.59). Catalysed by 3-hydroxyacyl-[acyl-carrier-protein] dehydratase: fabZ.
(8) trans-Hex-2-enoyl-[acp] <=> Hexanoyl-[acp]. Hexanoyl-[acp] + NAD+ <=> trans-Hex-2-enoyl-[acp] + NADH + H+ (R04955, EC 1.3.1.9). Catalysed by enoyl-[acyl-carrier protein] reductase I: fabI. Alternatively: Hexanoyl-[acp] + NADP+ <=> trans-Hex-2-enoyl-[acp] + NADPH + H+ (R04956, EC 1.3.1.10). Catalysed by enoyl-[acyl-carrier protein] reductase I: fabI.
(9) Hexanoyl-[acp] + Malonyl-[acyl-carrier protein] <=> 3-Oxooctanoyl-[acp]. Hexanoyl-[acp] + Malonyl-[acyl-carrier protein] <=> 3-Oxooctanoyl-[acp] + CO2 + Acyl-carrier protein (R04957, EC 2.3.1.179). Catalysed by 3-oxoacyl-[acyl-carrier-protein] synthase II: fabF.
(10) 3-Oxooctanoyl-[acp] <=> (3R)-3-Hydroxyoctanoyl-[acyl-carrier protein]. (3R)-3-Hydroxyoctanoyl-[acyl-carrier protein] + NADP+ <=> 3-Oxooctanoyl-[acp] + NADPH + H+ (R04536, EC 1.1.1.100). Catalysed by 3-oxoacyl-[acyl-carrier protein] reductase: FLP30_10895.
(11) (3R)-3-Hydroxyoctanoyl-[acyl-carrier protein] <=> trans-Oct-2-enoyl-[acp]. (3R)-3-Hydroxyoctanoyl-[acyl-carrier protein] <=> trans-Oct-2-enoyl-[acp] + H2O (R04537, EC 4.2.1.59). Catalysed by 3-hydroxyacyl-[acyl-carrier-protein] dehydratase: fabZ.
(12) trans-Oct-2-enoyl-[acp] <=> Octanoyl-[acp]. Octanoyl-[acp] + NAD+ <=> trans-Oct-2-enoyl-[acp] + NADH + H+ (R04958, EC 1.3.1.9). Catalysed by enoyl-[acyl-carrier protein] reductase I: fabI. Alternatively: Octanoyl-[acp] + NADP+ <=> trans-Oct-2-enoyl-[acp] + NADPH + H+ (R04959, EC 1.3.1.10). Catalysed by enoyl-[acyl-carrier protein] reductase I: fabI.
(13) Octanoyl-[acp] + Malonyl-[acyl-carrier protein] <=> 3-Oxodecanoyl-[acp]. Octanoyl-[acp] + Malonyl-[acyl-carrier protein] <=> 3-Oxodecanoyl-[acp] + CO2 + Acyl-carrier protein (R04960, EC 2.3.1.179). Catalysed by 3-oxoacyl-[acyl-carrier-protein] synthase II: fabF.
(14) 3-Oxodecanoyl-[acp] <=> (3R)-3-Hydroxydecanoyl-[acyl-carrier protein]. (3R)-3-Hydroxydecanoyl-[acyl-carrier protein] + NADP+ <=> 3-Oxodecanoyl-[acp] + NADPH (R04534, EC 1.1.1.100). Catalysed by 3-oxoacyl-[acyl-carrier protein] reductase: FLP30_10895.
(15) (3R)-3-Hydroxydecanoyl-[acyl-carrier protein] <=> trans-Dec-2-enoyl-[acp]. (3R)-3-Hydroxydecanoyl-[acyl-carrier protein] <=> trans-Dec-2-enoyl-[acp] + H2O (R04535, EC 4.2.1.59). Catalysed by 3-hydroxyacyl-[acyl-carrier-protein] dehydratase: fabZ.
(16) trans-Dec-2-enoyl-[acp] <=> Decanoyl-[acp]. Decanoyl-[acp] + NAD+ <=> trans-Dec-2-enoyl-[acp] + NADH + H+ (R04961, EC 1.3.1.9). Catalysed by enoyl-[acyl-carrier protein] reductase I: fabI. Alternatively: Decanoyl-[acp] + NADP+ <=> trans-Dec-2-enoyl-[acp] + NADPH + H+ (R04962, EC 1.3.1.10). Catalysed by enoyl-[acyl-carrier protein] reductase I: fabI.
(17) Decanoyl-[acp] + Malonyl-[acyl-carrier protein] <=> 3-Oxododecanoyl-[acp]. Decanoyl-[acp] + Malonyl-[acyl-carrier protein] <=> 3-Oxododecanoyl-[acp] + CO2 + Acyl-carrier protein (R04963, EC 2.3.1.179). Catalysed by 3-oxoacyl-[acyl-carrier-protein] synthase II: fabF.
(18) 3-Oxododecanoyl-[acp] <=> (3R)-3-Hydroxydodecanoyl-[acyl-carrier protein]. (3R)-3-Hydroxydodecanoyl-[acyl-carrier protein] + NADP+ <=> 3-Oxododecanoyl-[acp] + NADPH + H+ (R04964, EC 1.1.1.100). Catalysed by 3-oxoacyl-[acyl-carrier protein] reductase: FLP30_10895.
(19) (3R)-3-Hydroxydodecanoyl-[acyl-carrier protein] <=> trans-Dodec-2-enoyl-[acp]. (3R)-3-Hydroxydodecanoyl-[acyl-carrier protein] <=> trans-Dodec-2-enoyl-[acp] + H2O (R04965, EC 4.2.1.59). Catalysed by 3-hydroxyacyl-[acyl-carrier-protein] dehydratase: fabZ.
(20) trans-Dodec-2-enoyl-[acp] <=> Dodecanoyl-[acyl-carrier protein]. Dodecanoyl-[acyl-carrier protein] + NAD+ <=> trans-Dodec-2-enoyl-[acp] + NADH + H+ (R04724, EC 1.3.1.9). Catalysed by enoyl-[acyl-carrier protein] reductase I: fabI. Alternatively: Dodecanoyl-[acyl-carrier protein] + NADP+ <=> trans-Dodec-2-enoyl-[acp] + NADPH + H+ (R04725, EC 1.3.1.10). Catalysed by enoyl-[acyl-carrier protein] reductase I: fabI.
(21) Dodecanoyl-[acyl-carrier protein] + Malonyl-[acyl-carrier protein] <=> 3-Oxotetradecanoyl-[acp]. Dodecanoyl-[acyl-carrier protein] + Malonyl-[acyl-carrier protein] <=> 3-Oxotetradecanoyl-[acp] + CO2 + Acyl-carrier protein (R04726, EC 2.3.1.179). Catalysed by 3-oxoacyl-[acyl-carrier-protein] synthase II: fabF.
(22) 3-Oxotetradecanoyl-[acp] <=> (3R)-3-Hydroxytetradecanoyl-[acyl-carrier protein]. (3R)-3-Hydroxytetradecanoyl-[acyl-carrier protein] + NADP+ <=> 3-Oxotetradecanoyl-[acp] + NADPH + H+ (R04566, EC 1.1.1.100). Catalysed by 3-oxoacyl-[acyl-carrier protein] reductase: FLP30_10895.
(23) (3R)-3-Hydroxytetradecanoyl-[acyl-carrier protein] <=> trans-Tetradec-2-enoyl-[acp]. (3R)-3-Hydroxytetradecanoyl-[acyl-carrier protein] <=> trans-Tetradec-2-enoyl-[acp] + H2O (R04568, EC 4.2.1.59). Catalysed by 3-hydroxyacyl-[acyl-carrier-protein] dehydratase: fabZ.
(24) trans-Tetradec-2-enoyl-[acp] <=> Tetradecanoyl-[acp]. Tetradecanoyl-[acp] + NAD+ <=> trans-Tetradec-2-enoyl-[acp] + NADH + H+ (R04966, EC 1.3.1.9). Catalysed by enoyl-[acyl-carrier protein] reductase I: fabI. Alternatively: Tetradecanoyl-[acp] + NADP+ <=> trans-Tetradec-2-enoyl-[acp] + NADPH + H+ (R04967, EC 1.3.1.10). Catalysed by enoyl-[acyl-carrier protein] reductase I: fabI.
(25) Tetradecanoyl-[acp] + Malonyl-[acyl-carrier protein] <=> 3-Oxohexadecanoyl-[acp]. Tetradecanoyl-[acp] + Malonyl-[acyl-carrier protein] <=> 3-Oxohexadecanoyl-[acp] + CO2 + Acyl-carrier protein (R04968, EC 2.3.1.179). Catalysed by 3-oxoacyl-[acyl-carrier-protein] synthase II: fabF.
(26) 3-Oxohexadecanoyl-[acp] <=> (3R)-3-Hydroxypalmitoyl-[acyl-carrier protein]. (3R)-3-Hydroxypalmitoyl-[acyl-carrier protein] + NADP+ <=> 3-Oxohexadecanoyl-[acp] + NADPH + H+ (R04543, EC 1.1.1.100). Catalysed by 3-oxoacyl-[acyl-carrier protein] reductase: FLP30_10895.
(27) (3R)-3-Hydroxypalmitoyl-[acyl-carrier protein] <=> trans-Hexadec-2-enoyl-[acp]. (3R)-3-Hydroxypalmitoyl-[acyl-carrier protein] <=> trans-Hexadec-2-enoyl-[acp] + H2O (R04544, EC 4.2.1.59). Catalysed by 3-hydroxyacyl-[acyl-carrier-protein] dehydratase: fabZ.
(28) trans-Hexadec-2-enoyl-[acp] <=> Hexadecanoyl-[acp]. Hexadecanoyl-[acp] + NAD+ <=> trans-Hexadec-2-enoyl-[acp] + NADH + H+ (R04969, EC 1.3.1.9). Catalysed by enoyl-[acyl-carrier protein] reductase I: fabI. Alternatively: Hexadecanoyl-[acp] + NADP+ <=> trans-Hexadec-2-enoyl-[acp] + NADPH + H+ (R04970, EC 1.3.1.10). Catalysed by enoyl-[acyl-carrier protein] reductase I: fabI.

Valine/isoleucine biosynthesis, pyruvate => valine / 2-oxobutanoate => isoleucine (module M00019, complete in this genome)
(1) Pyruvate <=> (S)-2-Acetolactate. (S)-2-Acetolactate + CO2 <=> 2 Pyruvate (R00226, EC 2.2.1.6). Catalysed by acetolactate synthase I/II/III large subunit: ilvB (FLP30_08260); acetolactate synthase I/III small subunit: ilvN (FLP30_08265).
(2) (S)-2-Acetolactate <=> 3-Hydroxy-3-methyl-2-oxobutanoic acid (R05071, EC 1.1.1.86). Catalysed by ketol-acid reductoisomerase: ilvC (FLP30_08270).
(3) 3-Hydroxy-3-methyl-2-oxobutanoic acid => (R)-2,3-Dihydroxy-3-methylbutanoate. (R)-2,3-Dihydroxy-3-methylbutanoate + NADP+ <=> 3-Hydroxy-3-methyl-2-oxobutanoic acid + NADPH + H+ (R04440, EC 1.1.1.86). Catalysed by ketol-acid reductoisomerase: ilvC.
  Alternative to steps 2-3: (S)-2-Acetolactate => (R)-2,3-Dihydroxy-3-methylbutanoate. (R)-2,3-Dihydroxy-3-methylbutanoate + NADP+ <=> (S)-2-Acetolactate + NADPH + H+ (R04439, EC 1.1.1.86). Catalysed by ketol-acid reductoisomerase: ilvC.
(4) (R)-2,3-Dihydroxy-3-methylbutanoate <=> 3-Methyl-2-oxobutanoic acid. (R)-2,3-Dihydroxy-3-methylbutanoate <=> 3-Methyl-2-oxobutanoic acid + H2O (R04441, EC 4.2.1.9). Catalysed by dihydroxy-acid dehydratase: ilvD (FLP30_05615).
(5) 3-Methyl-2-oxobutanoic acid <=> L-Valine. Reaction R01214.
(6) New starting compound: 2-Oxobutanoate <=> (S)-2-Aceto-2-hydroxybutanoate. Pyruvate + 2-Oxobutanoate <=> (S)-2-Aceto-2-hydroxybutanoate + CO2 (R08648, EC 2.2.1.6). Catalysed by acetolactate synthase I/II/III large subunit: ilvB; acetolactate synthase I/III small subunit: ilvN.
(7) (S)-2-Aceto-2-hydroxybutanoate <=> (R)-3-Hydroxy-3-methyl-2-oxopentanoate (R05069, EC 1.1.1.86). Catalysed by ketol-acid reductoisomerase: ilvC.
(8) (R)-3-Hydroxy-3-methyl-2-oxopentanoate => (R)-2,3-Dihydroxy-3-methylpentanoate. (R)-2,3-Dihydroxy-3-methylpentanoate + NADP+ <=> (R)-3-Hydroxy-3-methyl-2-oxopentanoate + NADPH + H+ (R05068, EC 1.1.1.86). Catalysed by ketol-acid reductoisomerase: ilvC.
(9) (R)-2,3-Dihydroxy-3-methylpentanoate <=> (S)-3-Methyl-2-oxopentanoic acid. (R)-2,3-Dihydroxy-3-methylpentanoate <=> (S)-3-Methyl-2-oxopentanoic acid + H2O (R05070, EC 4.2.1.9). Catalysed by dihydroxy-acid dehydratase: ilvD.
(10) (S)-3-Methyl-2-oxopentanoic acid <=> L-Isoleucine. Reaction R02199.

Cobalamin biosynthesis, cobyrinate a,c-diamide => cobalamin (module M00122, complete in this genome)
(1) Cob(II)yrinate a,c diamide <=> Adenosyl cobyrinate a,c diamide. 2 ATP + 2 Cob(II)yrinate a,c diamide + [Reduced NADPH---hemoprotein reductase] <=> 2 Triphosphate + 2 Adenosyl cobyrinate a,c diamide + [Oxidized NADPH---hemoprotein reductase] (R12184, EC 2.5.1.17). Catalysed by cob(I)alamin adenosyltransferase: cobO (FLP30_11475).
(2) Adenosyl cobyrinate a,c diamide <=> Adenosyl cobyrinate hexaamide. Reaction R05225.
(3) Adenosyl cobyrinate hexaamide <=> Adenosyl cobinamide. ATP + Adenosyl cobyrinate hexaamide + (R)-1-Aminopropan-2-ol <=> ADP + Orthophosphate + Adenosyl cobinamide (R07302, EC 6.3.1.10). Catalysed by adenosylcobinamide-phosphate synthase: cobD (FLP30_11490).
(4) Adenosyl cobinamide <=> Adenosyl cobinamide phosphate. Adenosyl cobinamide + ATP <=> Adenosyl cobinamide phosphate + ADP (R05221, EC 2.7.1.156). Catalysed by adenosylcobinamide kinase / adenosylcobinamide-phosphate guanylyltransferase: cobU (FLP30_06830). Alternatively: Adenosyl cobinamide + GTP <=> Adenosyl cobinamide phosphate + GDP (R06558, EC 2.7.1.156). Catalysed by adenosylcobinamide kinase / adenosylcobinamide-phosphate guanylyltransferase: cobU.
  Alternative to steps 3-4: Adenosyl cobyrinate hexaamide <=> Adenosyl cobinamide phosphate. Adenosyl cobyrinate hexaamide + D-1-Aminopropan-2-ol O-phosphate + ATP <=> Adenosyl cobinamide phosphate + ADP + Orthophosphate (R06529, EC 6.3.1.10). Catalysed by adenosylcobinamide-phosphate synthase: cobD.
(5) Adenosyl cobinamide phosphate <=> Adenosine-GDP-cobinamide. Adenosyl cobinamide phosphate + GTP <=> Adenosine-GDP-cobinamide + Diphosphate (R05222, EC 2.7.7.62). Catalysed by adenosylcobinamide kinase / adenosylcobinamide-phosphate guanylyltransferase: cobU.
(6) New starting compound: Dimethylbenzimidazole <=> N1-(5-Phospho-alpha-D-ribosyl)-5,6-dimethylbenzimidazole. Nicotinate D-ribonucleotide + Dimethylbenzimidazole <=> Nicotinate + N1-(5-Phospho-alpha-D-ribosyl)-5,6-dimethylbenzimidazole + H+ (R04148, EC 2.4.2.21). Catalysed by nicotinate-nucleotide--dimethylbenzimidazole phosphoribosyltransferase: cobT (FLP30_06825).
(7) N1-(5-Phospho-alpha-D-ribosyl)-5,6-dimethylbenzimidazole <=> alpha-Ribazole. N1-(5-Phospho-alpha-D-ribosyl)-5,6-dimethylbenzimidazole + H2O <=> alpha-Ribazole + Orthophosphate (R04594, EC 3.1.3.73). Catalysed by alpha-ribazole phosphatase: FLP30_06805.
(8) Adenosine-GDP-cobinamide + alpha-Ribazole <=> Cobamide coenzyme. Cobamide coenzyme + GMP <=> Adenosine-GDP-cobinamide + alpha-Ribazole (R05223, EC 2.7.8.26). Catalysed by adenosylcobinamide-GDP ribazoletransferase: cobS (FLP30_06820).

Pimeloyl-ACP biosynthesis, BioC-BioH pathway, malonyl-ACP => pimeloyl-ACP (module M00572, complete in this genome)
(1) Malonyl-[acyl-carrier protein] <=> Malonyl-[acp] methyl ester. S-Adenosyl-L-methionine + Malonyl-[acyl-carrier protein] <=> S-Adenosyl-L-homocysteine + Malonyl-[acp] methyl ester (R09543, EC 2.1.1.197). Catalysed by malonyl-CoA O-methyltransferase: bioD (FLP30_12370).
(2) Malonyl-[acp] methyl ester <=> 3-Ketoglutaryl-[acp] methyl ester. Malonyl-[acp] methyl ester + Malonyl-[acyl-carrier protein] <=> 3-Ketoglutaryl-[acp] methyl ester + CO2 + Acyl-carrier protein (R10115, EC 2.3.1.179). Catalysed by 3-oxoacyl-[acyl-carrier-protein] synthase II: fabF.
(3) 3-Ketoglutaryl-[acp] methyl ester <=> 3-Hydroxyglutaryl-[acp] methyl ester. 3-Ketoglutaryl-[acp] methyl ester + NADPH + H+ <=> 3-Hydroxyglutaryl-[acp] methyl ester + NADP+ (R10116, EC 1.1.1.100). Catalysed by 3-oxoacyl-[acyl-carrier protein] reductase: FLP30_10895.
(4) 3-Hydroxyglutaryl-[acp] methyl ester <=> Enoylglutaryl-[acp] methyl ester. 3-Hydroxyglutaryl-[acp] methyl ester <=> Enoylglutaryl-[acp] methyl ester + H2O (R10117, EC 4.2.1.59). Catalysed by 3-hydroxyacyl-[acyl-carrier-protein] dehydratase: fabZ.
(5) Enoylglutaryl-[acp] methyl ester <=> Glutaryl-[acp] methyl ester. Enoylglutaryl-[acp] methyl ester + NADPH + H+ <=> Glutaryl-[acp] methyl ester + NADP+ (R10118, EC 1.3.1.10). Catalysed by enoyl-[acyl-carrier protein] reductase I: fabI.
(6) Glutaryl-[acp] methyl ester <=> 3-Ketopimeloyl-[acp] methyl ester. Glutaryl-[acp] methyl ester + Malonyl-[acyl-carrier protein] <=> 3-Ketopimeloyl-[acp] methyl ester + CO2 + Acyl-carrier protein (R10119, EC 2.3.1.179). Catalysed by 3-oxoacyl-[acyl-carrier-protein] synthase II: fabF.
(7) 3-Ketopimeloyl-[acp] methyl ester <=> 3-Hydroxypimeloyl-[acp] methyl ester. 3-Ketopimeloyl-[acp] methyl ester + NADPH + H+ <=> 3-Hydroxypimeloyl-[acp] methyl ester + NADP+ (R10120, EC 1.1.1.100). Catalysed by 3-oxoacyl-[acyl-carrier protein] reductase: FLP30_10895.
(8) 3-Hydroxypimeloyl-[acp] methyl ester <=> Enoylpimeloyl-[acp] methyl ester. 3-Hydroxypimeloyl-[acp] methyl ester <=> Enoylpimeloyl-[acp] methyl ester + H2O (R10121, EC 4.2.1.59). Catalysed by 3-hydroxyacyl-[acyl-carrier-protein] dehydratase: fabZ.
(9) Enoylpimeloyl-[acp] methyl ester <=> Pimeloyl-[acyl-carrier protein] methyl ester. Enoylpimeloyl-[acp] methyl ester + NADPH + H+ <=> Pimeloyl-[acyl-carrier protein] methyl ester + NADP+ (R10122, EC 1.3.1.10). Catalysed by enoyl-[acyl-carrier protein] reductase I: fabI.
(10) Pimeloyl-[acyl-carrier protein] methyl ester <=> Pimeloyl-[acyl-carrier protein]. Reaction R09725.

De novo purine biosynthesis, PRPP + glutamine => IMP (module M00048, complete in this genome)
(1) 5-Phospho-alpha-D-ribose 1-diphosphate + L-Glutamine <=> 5-Phosphoribosylamine. 5-Phosphoribosylamine + Diphosphate + L-Glutamate <=> L-Glutamine + 5-Phospho-alpha-D-ribose 1-diphosphate + H2O (R01072, EC 2.4.2.14). Catalysed by amidophosphoribosyltransferase: FLP30_05760.
(2) 5-Phosphoribosylamine <=> 5'-Phosphoribosylglycinamide. ATP + 5-Phosphoribosylamine + Glycine <=> ADP + Orthophosphate + 5'-Phosphoribosylglycinamide (R04144, EC 6.3.4.13). Catalysed by phosphoribosylamine---glycine ligase: purD (FLP30_03100).
(3) 5'-Phosphoribosylglycinamide <=> 5'-Phosphoribosyl-N-formylglycinamide. 10-Formyltetrahydrofolate + 5'-Phosphoribosylglycinamide <=> Tetrahydrofolate + 5'-Phosphoribosyl-N-formylglycinamide (R04325, EC 2.1.2.2). Catalysed by phosphoribosylglycinamide formyltransferase 1: FLP30_00990.
(4) 5'-Phosphoribosyl-N-formylglycinamide <=> 2-(Formamido)-N1-(5'-phosphoribosyl)acetamidine. ATP + 5'-Phosphoribosyl-N-formylglycinamide + L-Glutamine + H2O <=> ADP + Orthophosphate + 2-(Formamido)-N1-(5'-phosphoribosyl)acetamidine + L-Glutamate (R04463, EC 6.3.5.3). Catalysed by phosphoribosylformylglycinamidine synthase subunit PurS: purS (FLP30_11835); phosphoribosylformylglycinamidine synthase subunit PurQ / glutaminase: purQ (FLP30_11845); phosphoribosylformylglycinamidine synthase subunit PurL: purL (FLP30_11850).
(5) 2-(Formamido)-N1-(5'-phosphoribosyl)acetamidine <=> Aminoimidazole ribotide. Reaction R04208.
(6) Aminoimidazole ribotide <=> 5-Carboxyamino-1-(5-phospho-D-ribosyl)imidazole. Reaction R07404.
(7) 5-Carboxyamino-1-(5-phospho-D-ribosyl)imidazole <=> 1-(5-Phospho-D-ribosyl)-5-amino-4-imidazolecarboxylate (R07405, EC 5.4.99.18). Catalysed by 5-(carboxyamino)imidazole ribonucleotide mutase: purE (FLP30_12575).
(8) 1-(5-Phospho-D-ribosyl)-5-amino-4-imidazolecarboxylate <=> 1-(5'-Phosphoribosyl)-5-amino-4-(N-succinocarboxamide)-imidazole. Reaction R04591.
(9) 1-(5'-Phosphoribosyl)-5-amino-4-(N-succinocarboxamide)-imidazole <=> 1-(5'-Phosphoribosyl)-5-amino-4-imidazolecarboxamide. 1-(5'-Phosphoribosyl)-5-amino-4-(N-succinocarboxamide)-imidazole <=> Fumarate + 1-(5'-Phosphoribosyl)-5-amino-4-imidazolecarboxamide (R04559, EC 4.3.2.2). Catalysed by adenylosuccinate lyase: FLP30_11825.
(10) 1-(5'-Phosphoribosyl)-5-amino-4-imidazolecarboxamide <=> 1-(5'-Phosphoribosyl)-5-formamido-4-imidazolecarboxamide. 10-Formyltetrahydrofolate + 1-(5'-Phosphoribosyl)-5-amino-4-imidazolecarboxamide <=> Tetrahydrofolate + 1-(5'-Phosphoribosyl)-5-formamido-4-imidazolecarboxamide (R04560, EC 2.1.2.3). Catalysed by phosphoribosylaminoimidazolecarboxamide formyltransferase / IMP cyclohydrolase: purH (FLP30_02425).
(11) 1-(5'-Phosphoribosyl)-5-formamido-4-imidazolecarboxamide <=> IMP. IMP + H2O <=> 1-(5'-Phosphoribosyl)-5-formamido-4-imidazolecarboxamide (R01127, EC 3.5.4.10). Catalysed by phosphoribosylaminoimidazolecarboxamide formyltransferase / IMP cyclohydrolase: purH.

PreQ1 biosynthesis, GTP => 7-Aminomethyl-7-deazaguanine (module M00988, complete in this genome)
(1) GTP <=> Formamidopyrimidine nucleoside triphosphate. GTP + H2O <=> Formamidopyrimidine nucleoside triphosphate (R00428, EC 3.5.4.16). Catalysed by GTP cyclohydrolase IA: folE (FLP30_09400), folE (FLP30_10610).
(2) Formamidopyrimidine nucleoside triphosphate <=> 2,5-Diaminopyrimidine nucleoside triphosphate. Formamidopyrimidine nucleoside triphosphate + H2O <=> 2,5-Diaminopyrimidine nucleoside triphosphate + Formate (R05046, EC 3.5.4.16). Catalysed by GTP cyclohydrolase IA: folE.
(3) 2,5-Diaminopyrimidine nucleoside triphosphate <=> 2,5-Diamino-6-(5'-triphosphoryl-3',4'-trihydroxy-2'-oxopentyl)-amino-4-oxopyrimidine (R05048, EC 3.5.4.16). Catalysed by GTP cyclohydrolase IA: folE.
(4) 2,5-Diamino-6-(5'-triphosphoryl-3',4'-trihydroxy-2'-oxopentyl)-amino-4-oxopyrimidine <=> 7,8-Dihydroneopterin 3'-triphosphate. 7,8-Dihydroneopterin 3'-triphosphate + H2O <=> 2,5-Diamino-6-(5'-triphosphoryl-3',4'-trihydroxy-2'-oxopentyl)-amino-4-oxopyrimidine (R04639, EC 3.5.4.16). Catalysed by GTP cyclohydrolase IA: folE.
(5) 7,8-Dihydroneopterin 3'-triphosphate <=> 6-Carboxy-5,6,7,8-tetrahydropterin. 7,8-Dihydroneopterin 3'-triphosphate + H2O <=> 6-Carboxy-5,6,7,8-tetrahydropterin + Acetaldehyde + Triphosphate (R09959, EC 4.1.2.50). Catalysed by 6-pyruvoyltetrahydropterin/6-carboxytetrahydropterin synthase: FLP30_12080.
(6) 6-Carboxy-5,6,7,8-tetrahydropterin <=> 7-Carboxy-7-carbaguanine. 6-Carboxy-5,6,7,8-tetrahydropterin <=> 7-Carboxy-7-carbaguanine + Ammonia (R10002, EC 4.3.99.3). Catalysed by 7-carboxy-7-deazaguanine synthase: queE (FLP30_12070).
(7) 7-Carboxy-7-carbaguanine <=> 7-Cyano-7-carbaguanine. 2 ATP + Ammonia + 7-Carboxy-7-carbaguanine <=> 2 AMP + 2 Diphosphate + 7-Cyano-7-carbaguanine (R09978, EC 6.3.4.20). Catalysed by 7-cyano-7-deazaguanine synthase: queC (FLP30_12075).
(8) 7-Cyano-7-carbaguanine <=> 7-Aminomethyl-7-carbaguanine. 7-Aminomethyl-7-carbaguanine + 2 NADP+ <=> 7-Cyano-7-carbaguanine + 2 NADPH + 2 H+ (R07605, EC 1.7.1.13). Catalysed by 7-cyano-7-deazaguanine reductase: queF (FLP30_03680).

Shikimate pathway, phosphoenolpyruvate + erythrose-4P => chorismate (module M00022, complete in this genome)
(1) Phosphoenolpyruvate + D-Erythrose 4-phosphate <=> 2-Dehydro-3-deoxy-D-arabino-heptonate 7-phosphate. Phosphoenolpyruvate + D-Erythrose 4-phosphate + H2O <=> 2-Dehydro-3-deoxy-D-arabino-heptonate 7-phosphate + Orthophosphate (R01826, EC 2.5.1.54). Catalysed by 3-deoxy-7-phosphoheptulonate synthase: FLP30_08325.
(2) 2-Dehydro-3-deoxy-D-arabino-heptonate 7-phosphate <=> 3-Dehydroquinate. 2-Dehydro-3-deoxy-D-arabino-heptonate 7-phosphate <=> 3-Dehydroquinate + Orthophosphate (R03083, EC 4.2.3.4). Catalysed by shikimate kinase / 3-dehydroquinate synthase: FLP30_01205.
(3) 3-Dehydroquinate <=> 3-Dehydroshikimate. 3-Dehydroquinate <=> 3-Dehydroshikimate + H2O (R03084, EC 4.2.1.10). Catalysed by 3-dehydroquinate dehydratase II: aroQ (FLP30_05405).
(4) 3-Dehydroshikimate <=> Shikimate. Reaction R02413.
(5) Shikimate <=> Shikimate 3-phosphate. ATP + Shikimate <=> ADP + Shikimate 3-phosphate (R02412, EC 2.7.1.71). Catalysed by shikimate kinase / 3-dehydroquinate synthase: FLP30_01205.
(6) Shikimate 3-phosphate <=> 5-O-(1-Carboxyvinyl)-3-phosphoshikimate. Phosphoenolpyruvate + Shikimate 3-phosphate <=> Orthophosphate + 5-O-(1-Carboxyvinyl)-3-phosphoshikimate (R03460, EC 2.5.1.19). Catalysed by 3-phosphoshikimate 1-carboxyvinyltransferase: aroA (FLP30_03990).
(7) 5-O-(1-Carboxyvinyl)-3-phosphoshikimate <=> Chorismate. 5-O-(1-Carboxyvinyl)-3-phosphoshikimate <=> Chorismate + Orthophosphate (R01714, EC 4.2.3.5). Catalysed by chorismate synthase: aroC (FLP30_12090).

Tryptophan biosynthesis, chorismate => tryptophan (module M00023, complete in this genome)
(1) Chorismate <=> Anthranilate. Chorismate + Ammonia <=> Anthranilate + Pyruvate + H2O (R00985, EC 4.1.3.27). Catalysed by anthranilate synthase component I: trpE (FLP30_11755); anthranilate synthase component II: FLP30_11760. Alternatively: Chorismate + L-Glutamine <=> Anthranilate + Pyruvate + L-Glutamate (R00986, EC 4.1.3.27). Catalysed by anthranilate synthase component I: trpE; anthranilate synthase component II: FLP30_11760.
(2) Anthranilate <=> N-(5-Phospho-D-ribosyl)anthranilate. N-(5-Phospho-D-ribosyl)anthranilate + Diphosphate <=> Anthranilate + 5-Phospho-alpha-D-ribose 1-diphosphate (R01073, EC 2.4.2.18). Catalysed by anthranilate phosphoribosyltransferase: trpD (FLP30_11765).
(3) N-(5-Phospho-D-ribosyl)anthranilate <=> 1-(2-Carboxyphenylamino)-1-deoxy-D-ribulose 5-phosphate (R03509, EC 5.3.1.24). Catalysed by phosphoribosylanthranilate isomerase: FLP30_07795.
(4) 1-(2-Carboxyphenylamino)-1-deoxy-D-ribulose 5-phosphate <=> Indoleglycerol phosphate. 1-(2-Carboxyphenylamino)-1-deoxy-D-ribulose 5-phosphate <=> Indoleglycerol phosphate + CO2 + H2O (R03508, EC 4.1.1.48). Catalysed by indole-3-glycerol phosphate synthase: trpC (FLP30_11770).
(5) Indoleglycerol phosphate <=> L-Tryptophan. L-Serine + Indoleglycerol phosphate <=> L-Tryptophan + D-Glyceraldehyde 3-phosphate + H2O (R02722, EC 4.2.1.20). Catalysed by tryptophan synthase alpha chain: FLP30_02355; tryptophan synthase beta chain: trpB (FLP30_02360).

UDP-MurNAc biosynthesis, Fru-6P => UDP-MurNAc (module M00995, complete in this genome)
(1) D-Fructose 6-phosphate <=> D-Glucosamine 6-phosphate. L-Glutamine + D-Fructose 6-phosphate <=> L-Glutamate + D-Glucosamine 6-phosphate (R00768, EC 2.6.1.16). Catalysed by glutamine---fructose-6-phosphate transaminase (isomerizing): glmS (FLP30_10490).
(2) D-Glucosamine 6-phosphate <=> alpha-D-Glucosamine 1-phosphate. Reaction R02060.
(3) alpha-D-Glucosamine 1-phosphate <=> N-Acetyl-alpha-D-glucosamine 1-phosphate. Acetyl-CoA + alpha-D-Glucosamine 1-phosphate <=> CoA + N-Acetyl-alpha-D-glucosamine 1-phosphate (R05332, EC 2.3.1.157). Catalysed by bifunctional UDP-N-acetylglucosamine pyrophosphorylase / glucosamine-1-phosphate N-acetyltransferase: glmU (FLP30_10495).
(4) N-Acetyl-alpha-D-glucosamine 1-phosphate <=> UDP-N-acetyl-alpha-D-glucosamine. UTP + N-Acetyl-alpha-D-glucosamine 1-phosphate <=> Diphosphate + UDP-N-acetyl-alpha-D-glucosamine (R00416, EC 2.7.7.23). Catalysed by bifunctional UDP-N-acetylglucosamine pyrophosphorylase / glucosamine-1-phosphate N-acetyltransferase: glmU.
(5) UDP-N-acetyl-alpha-D-glucosamine <=> UDP-N-acetyl-3-(1-carboxyvinyl)-D-glucosamine. Phosphoenolpyruvate + UDP-N-acetyl-alpha-D-glucosamine <=> UDP-N-acetyl-3-(1-carboxyvinyl)-D-glucosamine + Orthophosphate (R00660, EC 2.5.1.7). Catalysed by UDP-N-acetylglucosamine 1-carboxyvinyltransferase: murA (FLP30_07495).
(6) UDP-N-acetyl-3-(1-carboxyvinyl)-D-glucosamine <=> UDP-N-acetylmuramate. UDP-N-acetylmuramate + NAD+ <=> UDP-N-acetyl-3-(1-carboxyvinyl)-D-glucosamine + NADH + H+ (R03191, EC 1.3.1.98). Catalysed by UDP-N-acetylmuramate dehydrogenase: murB (FLP30_08395). Alternatively: UDP-N-acetylmuramate + NADP+ <=> UDP-N-acetyl-3-(1-carboxyvinyl)-D-glucosamine + NADPH + H+ (R03192, EC 1.3.1.98). Catalysed by UDP-N-acetylmuramate dehydrogenase: murB.

Ornithine biosynthesis, glutamate => ornithine (module M00028, complete in this genome)
(1) L-Glutamate <=> N-Acetyl-L-glutamate. Acetyl-CoA + L-Glutamate <=> CoA + N-Acetyl-L-glutamate (R00259, EC 2.3.1.1). Catalysed by glutamate N-acetyltransferase / amino-acid N-acetyltransferase: argJ (FLP30_04715).
(2) N-Acetyl-L-glutamate <=> N-Acetyl-L-glutamate 5-phosphate. ATP + N-Acetyl-L-glutamate <=> ADP + N-Acetyl-L-glutamate 5-phosphate (R02649, EC 2.7.2.8). Catalysed by acetylglutamate kinase: argB (FLP30_01770).
(3) N-Acetyl-L-glutamate 5-phosphate <=> N-Acetyl-L-glutamate 5-semialdehyde. N-Acetyl-L-glutamate 5-semialdehyde + Orthophosphate + NADP+ <=> N-Acetyl-L-glutamate 5-phosphate + NADPH + H+ (R03443, EC 1.2.1.38). Catalysed by N-acetyl-gamma-glutamyl-phosphate reductase: argC (FLP30_02285).
(4) N-Acetyl-L-glutamate 5-semialdehyde <=> N-Acetylornithine. Reaction R02283.
(5) N-Acetylornithine <=> L-Ornithine. N-Acetylornithine + H2O <=> Acetate + L-Ornithine (R00669, EC 3.5.1.16). Catalysed by acetylornithine deacetylase: argE (FLP30_04425). Alternatively: N-Acetylornithine + L-Glutamate <=> L-Ornithine + N-Acetyl-L-glutamate (R02282, EC 2.3.1.35). Catalysed by glutamate N-acetyltransferase / amino-acid N-acetyltransferase: argJ.

Pentose phosphate pathway, oxidative phase, glucose-6P => ribulose-5P (module M00006, complete in this genome)
(1) beta-D-Glucose 6-phosphate <=> D-Glucono-1,5-lactone 6-phosphate. beta-D-Glucose 6-phosphate + NADP+ <=> D-Glucono-1,5-lactone 6-phosphate + NADPH + H+ (R02736, EC 1.1.1.363, 1.1.1.49). Catalysed by glucose-6-phosphate 1-dehydrogenase: zwf (FLP30_08470). Alternatively: beta-D-Glucose 6-phosphate + NAD+ <=> D-Glucono-1,5-lactone 6-phosphate + NADH + H+ (R10907, EC 1.1.1.363). Catalysed by glucose-6-phosphate 1-dehydrogenase: zwf.
(2) D-Glucono-1,5-lactone 6-phosphate <=> 6-Phospho-D-gluconate. D-Glucono-1,5-lactone 6-phosphate + H2O <=> 6-Phospho-D-gluconate (R02035, EC 3.1.1.31). Catalysed by 6-phosphogluconolactonase: pgl (FLP30_06450).
(3) 6-Phospho-D-gluconate <=> D-Ribulose 5-phosphate. 6-Phospho-D-gluconate + NADP+ <=> D-Ribulose 5-phosphate + CO2 + NADPH + H+ (R01528, EC 1.1.1.44). Catalysed by 6-phosphogluconate dehydrogenase: gnd (FLP30_06455). Alternatively: 6-Phospho-D-gluconate + NAD+ <=> D-Ribulose 5-phosphate + CO2 + NADH + H+ (R10221, EC 1.1.1.343). Catalysed by 6-phosphogluconate dehydrogenase: gnd.

Lysine biosynthesis, succinyl-DAP pathway, aspartate => lysine (module M00016, complete in this genome)
(1) L-Aspartate <=> 4-Phospho-L-aspartate. ATP + L-Aspartate <=> ADP + 4-Phospho-L-aspartate (R00480, EC 2.7.2.4). Catalysed by aspartate kinase: FLP30_12215.
(2) 4-Phospho-L-aspartate <=> L-Aspartate 4-semialdehyde. Reaction R02291.
(3) L-Aspartate 4-semialdehyde <=> (2S,4S)-4-Hydroxy-2,3,4,5-tetrahydrodipicolinate. Reaction R10147.
(4) (2S,4S)-4-Hydroxy-2,3,4,5-tetrahydrodipicolinate <=> 2,3,4,5-Tetrahydrodipicolinate. Reaction R04198 or R04199.
(5) 2,3,4,5-Tetrahydrodipicolinate <=> N-Succinyl-2-L-amino-6-oxoheptanedioate. Succinyl-CoA + 2,3,4,5-Tetrahydrodipicolinate + H2O <=> CoA + N-Succinyl-2-L-amino-6-oxoheptanedioate (R04365, EC 2.3.1.117). Catalysed by 2,3,4,5-tetrahydropyridine-2,6-dicarboxylate N-succinyltransferase: dapD (FLP30_01765).
(6) N-Succinyl-2-L-amino-6-oxoheptanedioate <=> N-Succinyl-LL-2,6-diaminoheptanedioate. N-Succinyl-LL-2,6-diaminoheptanedioate + 2-Oxoglutarate <=> N-Succinyl-2-L-amino-6-oxoheptanedioate + L-Glutamate (R04475, EC 2.6.1.17). Catalysed by N-succinyldiaminopimelate aminotransferase: FLP30_01955.
(7) N-Succinyl-LL-2,6-diaminoheptanedioate <=> LL-2,6-Diaminoheptanedioate. N-Succinyl-LL-2,6-diaminoheptanedioate + H2O <=> Succinate + LL-2,6-Diaminoheptanedioate (R02734, EC 3.5.1.18). Catalysed by succinyl-diaminopimelate desuccinylase: dapE (FLP30_01760).
